Cardiolipin Biosynthesis CL(16:1(9Z)/17:0cycw7/14:0/16:1(9Z)) (SMP0669295)

Organism: Escherichia coli (strain ATCC 8739 / DSM 1576 / Crooks)
Category: Metabolite Pathway / Metabolic
Propagated by homology from SMP0641482

Description:
Phospholipids are membrane components in E. coli. The major phospholipids of E. coli are phosphatidylethanolamine, phosphatidylglycerol, and cardiolipin. All phospholipids contain sn-glycerol-3-phosphate esterified with fatty acids at the sn-1 and sn-2 positions. The reaction starts from a glycerone phosphate (dihydroxyacetone phosphate) produced in glycolysis. The glycerone phosphate is transformed into an sn-glycerol 3-phosphate (glycerol 3 phosphate) by NADPH-driven glycerol-3-phosphate dehydrogenase. sn-Glycerol 3-phosphate is transformed to a 1-acyl-sn-glycerol 3-phosphate (lysophosphatidic acid). This can be achieved by an sn-glycerol-3-phosphate acyltransferase that interacts either with a long-chain acyl-CoA or with an acyl-[acp]. The 1-acyl-sn-glycerol 3-phosphate is transformed into a 1,2-diacyl-sn-glycerol 3-phosphate (phosphatidic acid) through a 1-acylglycerol-3-phosphate O-acyltransferase. This compound is then converted into a CPD-diacylglycerol through a CTP phosphatidate cytididyltransferase. CPD-diacylglycerol can be transformed either into an L-1-phosphatidylserine or an L-1-phosphatidylglycerol-phosphate through a phosphatidylserine synthase or a phosphatidylglycerophosphate synthase, respectively. The L-1-phosphatidylserine transforms into L-1-phosphatidylethanolamine through a phosphatidylserine decarboxylase. On the other hand, L-1-phosphatidylglycerol-phosphate gets transformed into an L-1-phosphatidyl-glycerol through a phosphatidylglycerophosphatase. These 2 products combine to produce a cardiolipin and an ethanolamine. The L-1 phosphatidyl-glycerol can also interact with cardiolipin synthase resulting in a glycerol and a cardiolipin.

References:
PMID 8041620, PMID 9278503, PMID 16738553, PMID 10074094, PMID 6251087, PMID 6997313, PMID 1557036, PMID 2995358, PMID 2002065, PMID 9205837, PMID 3042771, PMID 7610040, PMID 2846511, PMID 8940025, PMID 9097039, PMID 2846510, PMID 8905232